Tetracycline biosynthesis in Capnocytophaga ochracea (strain ATCC 27872 / DSM 7271 / JCM 12966 / VPI 2845)
Subsystem of Path2Models BMID000000141193, a genome-scale metabolic model of Capnocytophaga ochracea (strain ATCC 27872 / DSM 7271 / JCM 12966 / VPI 2845). It holds 1 reaction and 4 genes.
The model assigns no subsystems; reactions are grouped by the KEGG pathway of their KEGG reaction, so a group may be only a fragment of its pathway. Arrows are two-way because the pipeline did not curate directions.

- H(+) + malonyl-CoA(5-) + ADP + phosphate ⇌ acetyl-CoA(4-) + ATP + bicarbonate in the intracellular. Acetyl-CoA:carbon-dioxide ligase (ADP-forming) (EC 6.4.1.2), encoded by accC or accB or COCH_RS00975 or accD.